Pathway: Ubiquinone and other terpenoid-quinone biosynthesis - Chlamydia pecorum P787
KEGG pathway cpec00130
Organism: Chlamydia pecorum P787 (Prokaryotes > Bacteria > Chlamydiota > Chlamydia)
Genes are placed on KEGG's reference pathway by orthology. The organism may not use every step.
Class: Metabolism > Metabolism of cofactors and vitamins

Reactions
- 4-Hydroxybenzoate + all-trans-Polyprenyl diphosphate => 4-Hydroxy-3-polyprenylbenzoate. all-trans-Polyprenyl diphosphate + 4-Hydroxybenzoate <=> 4-Hydroxy-3-polyprenylbenzoate + Diphosphate (R05000, EC 2.5.1.39). Catalysed by 4-hydroxybenzoate polyprenyltransferase: ubiA (CPE3_0501).
- 2-Methoxy-6-all-trans-polyprenyl-1,4-benzoquinol => 5-Methoxy-2-methyl-3-(all-trans-polyprenyl)benzene-1,4-diol. S-Adenosyl-L-methionine + 2-Methoxy-6-all-trans-polyprenyl-1,4-benzoquinol <=> S-Adenosyl-L-homocysteine + 5-Methoxy-2-methyl-3-(all-trans-polyprenyl)benzene-1,4-diol (R09737, EC 2.1.1.201). Catalysed by demethylmenaquinone methyltransferase / 2-methoxy-6-polyprenyl-1,4-benzoquinol methylase: ubiE (CPE3_0234).
- Demethylmenaquinol => Menaquinol. Demethylmenaquinol + S-Adenosyl-L-methionine <=> Menaquinol + S-Adenosyl-L-homocysteine (R09736, EC 2.1.1.163). Catalysed by demethylmenaquinone methyltransferase / 2-methoxy-6-polyprenyl-1,4-benzoquinol methylase: ubiE.
- 4-Hydroxy-3-polyprenylbenzoate => 2-Polyprenylphenol. 2-Polyprenylphenol + CO2 <=> 4-Hydroxy-3-polyprenylbenzoate (R04985, EC 4.1.1.98). Catalysed by flavin prenyltransferase: ubiD (CPE3_0502).
- 3-[(1-Carboxyvinyl)oxy]benzoate => 6-Amino-6-deoxyfutalosine. S-Adenosyl-L-methionine + 3-[(1-Carboxyvinyl)oxy]benzoate + H2O <=> 6-Amino-6-deoxyfutalosine + L-Methionine + HCO3- (R10667, EC 2.5.1.120). Catalysed by aminodeoxyfutalosine synthase: CPE3_0236.
- Dehypoxanthine futalosine => Cyclic dehypoxanthine futalosine. Dehypoxanthine futalosine + S-Adenosyl-L-methionine <=> Cyclic dehypoxanthine futalosine + 5'-Deoxyadenosine + L-Methionine (R08588, EC 1.21.98.1). Catalysed by cyclic dehypoxanthinyl futalosine synthase: CPE3_0812.
- 2-Polyprenyl-6-methoxy-1,4-benzoquinone + S-Adenosyl-L-methionine <=> 2-Polyprenyl-3-methyl-6-methoxy-1,4-benzoquinone + S-Adenosyl-L-homocysteine (R08774). Catalysed by demethylmenaquinone methyltransferase / 2-methoxy-6-polyprenyl-1,4-benzoquinol methylase: ubiE.
